Path2Models BMID000000141052: Fatty acid degradation
Organism: Escherichia coli (strain ATCC 55124 / KO11)
35 reactions and 35 genes.
The model assigns no subsystems; reactions are grouped by the KEGG pathway of their KEGG reaction, so a group may be only a fragment of its pathway. Arrows are two-way because the pipeline did not curate directions.

- H(+) + palmitoyl-CoA + FAD <-> H(+) + FADH2 + (E)-hexadec-2-enoyl-CoA in the intracellular. Palmitoyl-CoA:oxygen 2-oxidoreductase (EC 1.3.3.6, 1.3.8.7, 1.3.8.8, 1.3.8.9, 1.3.99.-, 1.3.99.13, 1.3.99.3), encoded by EKO11_3680.
- H2O + (E)-hexadec-2-enoyl-CoA <-> (S)-3-hydroxypalmitoyl-CoA in the intracellular. (S)-3-Hydroxyhexadecanoyl-CoA hydro-lyase (EC 4.2.1.17, 4.2.1.74), encoded by EKO11_1425 or EKO11_2420 or EKO11_4513.
- H(+) + NADH(2-) + 3-oxopalmitoyl-CoA(4-) <-> NAD(+) + (S)-3-hydroxypalmitoyl-CoA in the intracellular. (S)-3-Hydroxyhexadecanoyl-CoA:NAD+ oxidoreductase (EC 1.1.1.211, 1.1.1.35), encoded by EKO11_1425 or EKO11_4513.
- H(+) + NADH(2-) + acetoacetyl-CoA(4-) <-> (S)-3-hydroxybutanoyl-CoA(4-) + NAD(+) in the intracellular. (S)-3-Hydroxybutanoyl-CoA:NAD+ oxidoreductase (EC 1.1.1.157, 1.1.1.211, 1.1.1.35), encoded by EKO11_1425 or EKO11_4513 or EKO11_2418.
- H2O + crotonoyl-CoA(4-) <-> (S)-3-hydroxybutanoyl-CoA(4-) in the intracellular. (S)-3-Hydroxybutanoyl-CoA hydro-lyase (EC 4.2.1.-, 4.2.1.116, 4.2.1.17, 4.2.1.55), encoded by EKO11_1425 or EKO11_2420 or EKO11_4513 or MetaCyc_GI1Q_827_MONOMER or MetaCyc_GI1Q_2464_MONOMER or MetaCyc_GI1Q_3951_MONOMER.
- (R)-3-hydroxybutanoyl-CoA(4-) <-> (S)-3-hydroxybutanoyl-CoA(4-) in the intracellular. (S)-3-Hydroxybutanoyl-CoA 3-epimerase (EC 5.1.2.3), encoded by EKO11_1425 or EKO11_4513.
- H(+) + NADH(2-) + 3-oxohexanoyl-CoA <-> (S)-3-hydroxyhexanoyl-CoA + NAD(+) in the intracellular. (S)-hydroxyhexanoyl-CoA:NAD+ oxidoreductase (EC 1.1.1.211, 1.1.1.35), encoded by EKO11_1425 or EKO11_4513.
- H2O + trans-hex-2-enoyl-CoA <-> (S)-3-hydroxyhexanoyl-CoA in the intracellular. (S)-Hydroxyhexanoyl-CoA hydro-lyase (EC 4.2.1.-, 4.2.1.17, 4.2.1.74), encoded by EKO11_1425 or EKO11_2420 or EKO11_4513.
- H(+) + NADH(2-) + 3-oxooctanoyl-CoA <-> (S)-3-hydroxyoctanoyl-CoA + NAD(+) in the intracellular. (S)-hydroxyoctanoyl-CoA:NAD+ oxidoreductase (EC 1.1.1.211, 1.1.1.35), encoded by EKO11_1425 or EKO11_4513.
- H2O + trans-oct-2-enoyl-CoA <-> (S)-3-hydroxyoctanoyl-CoA in the intracellular. (S)-Hydroxyoctanoyl-CoA hydro-lyase (EC 4.2.1.17, 4.2.1.74), encoded by EKO11_1425 or EKO11_2420 or EKO11_4513.
- H(+) + NADH(2-) + 3-oxodecanoyl-CoA <-> (S)-3-hydroxydecanoyl-CoA + NAD(+) in the intracellular. (S)-hydroxydecanoyl-CoA:NAD+ oxidoreductase (EC 1.1.1.211, 1.1.1.35), encoded by EKO11_1425 or EKO11_4513.
- H2O + trans-dec-2-enoyl-CoA <-> (S)-3-hydroxydecanoyl-CoA in the intracellular. (S)-Hydroxydecanoyl-CoA hydro-lyase (EC 4.2.1.17, 4.2.1.74), encoded by EKO11_1425 or EKO11_2420 or EKO11_4513 or MetaCyc_GI1Q_827_MONOMER or MetaCyc_GI1Q_2464_MONOMER or MetaCyc_GI1Q_3951_MONOMER.
- H(+) + NADH(2-) + 3-oxolauroyl-CoA <-> (S)-3-hydroxylauroyl-CoA + NAD(+) in the intracellular. (S)-3-hydroxydodecanoyl-CoA:NAD+ oxidoreductase (EC 1.1.1.211, 1.1.1.35), encoded by EKO11_1425 or EKO11_4513.
- H2O + trans-dodec-2-enoyl-CoA(4-) <-> (S)-3-hydroxylauroyl-CoA in the intracellular. (S)-3-Hydroxydodecanoyl-CoA hydro-lyase (EC 4.2.1.17, 4.2.1.74), encoded by EKO11_1425 or EKO11_2420 or EKO11_4513.
- H(+) + NADH(2-) + aldehyde <-> NAD(+) + a primary alcohol in the intracellular. primary_alcohol:NAD+ oxidoreductase (EC 1.1.1.1, 1.1.1.71), encoded by EKO11_0136 or EKO11_2342 or EKO11_2613 or EKO11_2928 or EKO11_3486 or MetaCyc_GI1Q_809_MONOMER or MetaCyc_GI1Q_1214_MONOMER or MetaCyc_GI1Q_2041_MONOMER or MetaCyc_GI1Q_2043_MONOMER or MetaCyc_GI1Q_2386_MONOMER or MetaCyc_GI1Q_2414_MONOMER or MetaCyc_GI1Q_2583_MONOMER or MetaCyc_GI1Q_3582_MONOMER or MetaCyc_GI1Q_4125_MONOMER or MetaCyc_GI1Q_4353_MONOMER.
- H(+) + NADH(2-) + 3-oxotetradecanoyl-CoA <-> (S)-3-hydroxytetradecanoyl-CoA + NAD(+) in the intracellular. (S)-3-Hydroxytetradecanoyl-CoA:NAD+ oxidoreductase (EC 1.1.1.211, 1.1.1.35), encoded by EKO11_1425 or EKO11_4513.
- H2O + trans-tetradec-2-enoyl-CoA <-> (S)-3-hydroxytetradecanoyl-CoA in the intracellular. (S)-3-Hydroxytetradecanoyl-CoA hydro-lyase (EC 4.2.1.17, 4.2.1.74), encoded by EKO11_1425 or EKO11_2420 or EKO11_4513.
- H(+) + 2 a reduced rubredoxin + NAD(+) <-> NADH(2-) + 2 an oxidized rubredoxin in the intracellular. rubredoxin:NAD+ oxidoreductase (EC 1.18.1.1, 1.18.1.3, 1.18.1.4), encoded by EKO11_1191.
- H2O + aldehyde + NAD(+) <-> 2 H(+) + NADH(2-) + fatty acid anion in the intracellular. Aldehyde:NAD+ oxidoreductase (EC 1.2.1.3, 1.2.1.5), encoded by MetaCyc_GI1Q_138_MONOMER or MetaCyc_GI1Q_1309_MONOMER or MetaCyc_GI1Q_2335_MONOMER or MetaCyc_GI1Q_2447_MONOMER or MetaCyc_GI1Q_2472_MONOMER or MetaCyc_GI1Q_2596_MONOMER.
- H(+) + FADH2 + trans-dec-2-enoyl-CoA <-> H(+) + decanoyl-CoA + FAD in the intracellular. Decanoyl-CoA:(acceptor) 2,3-oxidoreductase (EC 1.3.3.6, 1.3.8.7, 1.3.8.8, 1.3.99.-, 1.3.99.13, 1.3.99.3), encoded by EKO11_3680.
- CoA + 3-oxolauroyl-CoA <-> acetyl-CoA(4-) + decanoyl-CoA in the intracellular. Decanoyl-CoA:acetyl-CoA C-acyltransferase (EC 2.3.1.155, 2.3.1.16, 2.3.1.9), encoded by EKO11_1424.
- CoA + 3-oxohexanoyl-CoA <-> acetyl-CoA(4-) + butanoyl-CoA in the intracellular. butanoyl-CoA:acetyl-CoA C-butanoyltransferase (EC 2.3.1.155, 2.3.1.16, 2.3.1.9), encoded by EKO11_0896 or EKO11_1424.
- CoA + 3-oxooctanoyl-CoA <-> acetyl-CoA(4-) + hexanoyl-CoA in the intracellular. Hexanoyl-CoA:acetyl-CoA C-acyltransferase (EC 2.3.1.155, 2.3.1.16, 2.3.1.9), encoded by EKO11_1424.
- CoA + 3-oxodecanoyl-CoA <-> acetyl-CoA(4-) + octanoyl-CoA(4-) in the intracellular. Octanoyl-CoA:acetyl-CoA C-acyltransferase (EC 2.3.1.155, 2.3.1.16, 2.3.1.9), encoded by EKO11_1424.
- CoA + 3-oxotetradecanoyl-CoA <-> acetyl-CoA(4-) + lauroyl-CoA(4-) in the intracellular. Lauroyl-CoA:acetyl-CoA C-acyltransferase (EC 2.3.1.155, 2.3.1.16, 2.3.1.9), encoded by EKO11_1424.
- CoA + 3-oxopalmitoyl-CoA(4-) <-> acetyl-CoA(4-) + myristoyl-CoA(4-) in the intracellular. myristoyl-CoA:acetylCoA C-myristoyltransferase (EC 2.3.1.155, 2.3.1.16, 2.3.1.9), encoded by EKO11_1424.
- CoA + acetoacetyl-CoA(4-) <-> 2 acetyl-CoA(4-) in the intracellular. Acetyl-CoA:acetyl-CoA C-acetyltransferase (EC 2.3.1.16, 2.3.1.9), encoded by EKO11_0896.
- H(+) + myristoyl-CoA(4-) + FAD <-> H(+) + FADH2 + trans-tetradec-2-enoyl-CoA in the intracellular. Tetradecanoyl-CoA:(acceptor) 2,3-oxidoreductase (EC 1.3.3.6, 1.3.8.7, 1.3.8.8, 1.3.8.9, 1.3.99.-, 1.3.99.13, 1.3.99.3), encoded by EKO11_3680.
- H(+) + lauroyl-CoA(4-) + FAD <-> H(+) + FADH2 + trans-dodec-2-enoyl-CoA(4-) in the intracellular. Lauroyl-CoA:(acceptor) 2,3-oxidoreductase (EC 1.3.3.6, 1.3.8.7, 1.3.8.8, 1.3.99.-, 1.3.99.13, 1.3.99.3), encoded by EKO11_3680.
- H(+) + octanoyl-CoA(4-) + FAD <-> H(+) + FADH2 + trans-oct-2-enoyl-CoA in the intracellular. Octanoyl-CoA:oxygen 2-oxidoreductase (EC 1.3.3.6, 1.3.8.7, 1.3.8.8, 1.3.99.-, 1.3.99.13, 1.3.99.3), encoded by EKO11_3680.
- H(+) + FADH2 + trans-hex-2-enoyl-CoA <-> H(+) + hexanoyl-CoA + FAD in the intracellular. Hexanoyl-CoA:(acceptor) 2,3-oxidoreductase (EC 1.3.3.6, 1.3.8.1, 1.3.8.7, 1.3.8.8, 1.3.99.-, 1.3.99.13, 1.3.99.2, 1.3.99.3), encoded by EKO11_3680.
- H(+) + crotonoyl-CoA(4-) + FADH2 <-> H(+) + butanoyl-CoA + FAD in the intracellular. Butanoyl-CoA:oxygen 2-oxidoreductase (EC 1.3.3.6, 1.3.8.1, 1.3.8.7, 1.3.99.-, 1.3.99.2, 1.3.99.3), encoded by EKO11_3680.
- ATP + oleate + holo-[acyl-carrier protein] <-> diphosphate(3-) + AMP + acyl-[acyl-carrier protein] in the intracellular. Long-chain-fatty-acid:[acyl-carrier-protein] ligase (AMP-forming) (EC 6.2.1.20), encoded by EKO11_0904.
- diphosphate(3-) + AMP + palmitoyl-CoA <-> palmitate + CoA + ATP in the intracellular. Palmitate:CoA ligase (AMP-forming) (EC 6.2.1.12, 6.2.1.3), encoded by EKO11_1968 or MetaCyc_GI1Q_3591_MONOMER.
- trans,cis-Lauro-2,6-dienoyl-CoA <-> cis,cis-3,6-Dodecadienoyl-CoA in the intracellular. cis,cis-3,6-Dodecadienoyl-CoA delta3-cis-delta2-trans-isomerase (EC 5.3.3.8), encoded by EKO11_1425 or EKO11_4513.

Genes: EKO11_3680, EKO11_1425, EKO11_4513, EKO11_2418, EKO11_2420, MetaCyc_GI1Q_827_MONOMER, MetaCyc_GI1Q_2464_MONOMER, MetaCyc_GI1Q_3951_MONOMER, EKO11_0904, EKO11_0896, EKO11_1424, EKO11_0136, EKO11_2342, EKO11_2613, EKO11_2928, EKO11_3486, MetaCyc_GI1Q_809_MONOMER, MetaCyc_GI1Q_1214_MONOMER, MetaCyc_GI1Q_2041_MONOMER, MetaCyc_GI1Q_2043_MONOMER, MetaCyc_GI1Q_2386_MONOMER, MetaCyc_GI1Q_2414_MONOMER, MetaCyc_GI1Q_2583_MONOMER, MetaCyc_GI1Q_3582_MONOMER, MetaCyc_GI1Q_4125_MONOMER, MetaCyc_GI1Q_4353_MONOMER, EKO11_1968, MetaCyc_GI1Q_3591_MONOMER, EKO11_1191, MetaCyc_GI1Q_138_MONOMER, MetaCyc_GI1Q_1309_MONOMER, MetaCyc_GI1Q_2335_MONOMER, MetaCyc_GI1Q_2447_MONOMER, MetaCyc_GI1Q_2472_MONOMER, MetaCyc_GI1Q_2596_MONOMER